One subsystem of AGORA2 Helicobacter pylori Hp P 3, a genome-scale metabolic model of Helicobacter pylori Hp P 3, version 2.01: 18 reactions and 10 genes.
Reactions are grouped by the subsystem they have in other AGORA2 strains.

reaction | equation | compartment | EC | gene rule | PMID
alcophosphamide:NAD+ oxidoreductase | Aldophosphamide + H+ + NADH <=> Alcophosphamide + NAD+ | cytoplasm | - | AYS23_RS07860 or AYS23_RS02750 | -
2-carboxybenzaldehyde dehydrogenase | H2O + NAD+ + o-Formylbenzoic acid <=> 2 H+ + NADH + Phthalate | cytoplasm | - | WP_000860970.1 or AYS23_RS06265 | -
cis-3-Chloro-2-propene-1-ol:NAD+ oxidoreductase | cis-3-Chloro-2-propene-1-ol + NAD+ <=> cis-3-Chloroallyl aldehyde + H+ + NADH | cytoplasm | - | AYS23_RS07860 or AYS23_RS02750 | -
5-deoxy-5-fluorocytidine aminohydrolase | 5-Deoxy-5-fluorocytidine + H2O + H+ <=> 5-Deoxy-5-fluorouridine + Ammonium | cytoplasm | - | AYS23_RS03630 | -
formaldehyde:NAD+ oxidoreductase (mycothiol-formylating) | formaldehyde + Mycothiol + NAD+ <=> H+ + NADH + S-Formylmycothiol | cytoplasm | - | WP_000860970.1 or AYS23_RS06265 | -
ATP:guanidinoethyyl-methyl-phosphate phosphotransferase | ATP + Guanidinoethyl methyl phosphate <=> ADP + H+ + N-Phosphoguanidinoethyl methyl phosphate | cytoplasm | - | AYS23_RS02590 | -
Trichloroethanol:NAD+ Oxidoreductase | Chloral Hydrate + H+ + NADH => Trichloroethanol + H2O + NAD+ | cytoplasm | 1.1.1.1 | AYS23_RS02750 or AYS23_RS07860 | -
4-Hydroxymethylsalicylaldehyde: NAD+ Oxidoreductase | 2-Hydroxy-4-hydroxymethyl-benzaldehyde + H2O + NAD+ <=> 4-Hydroxymethylsalicylate + 2 H+ + NADH | cytoplasm | - | AYS23_RS06265 or WP_000860970.1 | -
1-Hydroxy-2-naphthaldehyde: NAD+ Oxidoreductase | 1-Hydroxy-2-naphthaldehyde + H2O + NAD+ <=> 1-Hydroxy-2-naphthoate + 2 H+ + NADH | cytoplasm | - | AYS23_RS06265 or WP_000860970.1 | -
4-hydroxy-5-phenyltetrahydro-1,3-oxazin-2-one:NAD+ oxidoreductase | 4-Hydroxy-5-phenyltetrahydro-1,3-oxazin-2-one + NAD+ <=> 5-Phenyl-1,3-oxazinane-2,4-dione + H+ + NADH | cytoplasm | - | AYS23_RS07860 or AYS23_RS02750 | -
ATP:5-methyldeoxycytidine-5-phosphate phosphotransferase | ATP + Deoxy-5-methylcytidylate <=> 5-Methyldeoxycytidine diphosphate + ADP | cytoplasm | - | WP_001148063.1 | -
3-Methylsalicylaldehyde: NAD+ Oxidoreductase | H2O + 2-Hydroxy-3-methylbenzaldehyde + NAD+ <=> 3-Methylsalicylate + 2 H+ + NADH | cytoplasm | - | WP_000860970.1 or AYS23_RS06265 | -
1-Naphthaldehyde: NAD+ Oxidoreductase | 1-Naphthaldehyde + H2O + NAD+ <=> alpha-Naphthoic acid + 2 H+ + NADH | cytoplasm | - | WP_000860970.1 or AYS23_RS06265 | -
2-Naphthaldehyde: NAD+ Oxidoreductase | 2-Naphthaldehyde + H2O + NAD+ <=> beta-Naphthoic acid + 2 H+ + NADH | cytoplasm | - | AYS23_RS06265 or WP_000860970.1 | -
2-phenyl-1,3-propanediol monocarbamate:NAD+ oxidoreductase | 2-Phenyl-1,3-propanediol monocarbamate + NAD+ <=> 3-Carbamoyl-2-phenylpropionaldehyde + H+ + NADH | cytoplasm | - | AYS23_RS02750 or AYS23_RS07860 | -
trans-3-Chloro-2-propene-1-ol:NAD+ oxidoreductase | NAD+ + trans-3-Chloro-2-propene-1-ol <=> H+ + NADH + trans-3-Chloroallyl aldehyde | cytoplasm | - | AYS23_RS07860 or AYS23_RS02750 | -
6-thioinosine 5-monophosphate:NAD+ oxidoreductase | 6-Thioinosine 5-monophosphate + H2O + NAD+ <=> 6-Thioxanthine 5-monophosphate + H+ + NADH | cytoplasm | - | WP_001221706.1 | -
ATP:viomycin O-phosphotransferase | ATP + Viomycin <=> ADP + H+ + O-Phosphoviomycin | cytoplasm | - | AYS23_RS04235 or WP_001279193.1 | -

Genes: AYS23_RS07860, AYS23_RS02750, WP_000860970.1, AYS23_RS06265, AYS23_RS03630, AYS23_RS02590, WP_001148063.1, WP_001221706.1, AYS23_RS04235, WP_001279193.1

Subsystem: Xenobiotics metabolism